Path2Models BMID000000140626: Reactions with no subsystem (part 2 of 4)
Organism: Ethanoligenens harbinense (strain DSM 18485 / JCM 12961 / CGMCC 1.5033 / YUAN-3)
524 reactions and 316 genes.

141. MNXR38007_i, EC 2.3.1.51
   1-palmitoyl-sn-glycerol 3-phosphate + a palmitoyl-[acp] <-> dipalmitoyl phosphatidate + holo-[acyl-carrier protein]  (intracellular)

142. MNXR64018_i, EC 2.3.1.41
   a cis-delta19-C38:1-[acp] + a malonyl-[acp] <-> a cis-delta21-3-oxo-C40:1-[acp] + CO(2) + holo-[acyl-carrier protein]  (intracellular)
   Genes: MetaCyc_GIWT_2714_MONOMER

143. MNXR37883_i, EC 2.3.1.41
   CO(2) + a 3-oxo-dodecanoyl-[acp] + holo-[acyl-carrier protein] <-> a decanoyl-[acp] + a malonyl-[acp]  (intracellular)
   Genes: MetaCyc_GIWT_2714_MONOMER

144. MNXR23951_i, EC 1.3.1.9
   H(+) + NADH(2-) + a trans-Δ2-decenoyl-[acp] <-> a decanoyl-[acp] + NAD(+)  (intracellular)

145. MNXR63795_i, EC 2.3.1.41
   H(+) + a decanoyl-[acp] + malonyl-CoA <-> CoA + CO(2) + a 3-oxo-dodecanoyl-[acp]  (intracellular)
   Genes: MetaCyc_GIWT_2714_MONOMER

146. MNXR23874_i, EC 1.1.1.100
   H(+) + NADPH + a 3-oxo-dodecanoyl-[acp] <-> a (R)-3-hydroxydodecanoyl-[acp] + NADP(+)  (intracellular)
   Genes: MetaCyc_GIWT_2715_MONOMER

147. MNXR23875_i, EC 4.2.1.59
   H2O + a trans dodec-2-enoyl-[acp] <-> a (R)-3-hydroxydodecanoyl-[acp]  (intracellular)

148. MNXR64086_i, EC 1.1.1.100
   H(+) + a cis-delta17-3-oxo-C36:1-[acp] + NADPH <-> a cis-delta17-3-hydroxyC36:1-[acp] + NADP(+)  (intracellular)
   Genes: MetaCyc_GIWT_2715_MONOMER

149. MNXR62733_i, EC 1.1.1.100
   H(+) + NADPH + 3-oxo-eicosatrienoyl-CoA <-> NADP(+) + 3-hydroxy-eicosatrienoyl-CoA  (intracellular)
   Genes: MetaCyc_GIWT_2715_MONOMER

150. MNXR3146_i, EC 1.1.1.86
   H(+) + (S)-2-hydroxy-2-ethyl-3-oxobutanoate + NADPH <-> (2R,3R)-2,3-dihydroxy-3-methylpentanoate + NADP(+)  (intracellular)
   Genes: MetaCyc_GIWT_185_MONOMER

151. MNXR23861_i, EC 1.1.1.100
   H(+) + NADPH + an acetoacetyl-[acp] <-> NADP(+) + a (R)-3-hydroxybutanoyl-[acp]  (intracellular)
   Genes: MetaCyc_GIWT_2715_MONOMER

152. MNXR20006_i, EC 4.2.1.59
   H2O + a crotonyl-[acp] <-> a (R)-3-hydroxybutanoyl-[acp]  (intracellular)

153. MNXR64075_i, EC 1.1.1.100
   H(+) + a cis,cis-delta11,23-3-oxo-C42:2-[acp] + NADPH <-> a cis,cis-delta11,23-3-hydroxyC42:2-[acp] + NADP(+)  (intracellular)
   Genes: MetaCyc_GIWT_2715_MONOMER

154. MNXR64058_i, EC 1.1.1.100
   H(+) + a cis,cis-delta5,17-3-oxo-C36:2-[acp] + NADPH <-> a cis,cis-delta5,17-3-hydroxyC36:2[acp] + NADP(+)  (intracellular)
   Genes: MetaCyc_GIWT_2715_MONOMER

155. MNXR64025_i, EC 1.1.1.100
   H(+) + a cis,cis-delta17,35-3-oxo-C54:2-[acp] + NADPH <-> a cis,cis-delta17,35-3-hydroxyC54:2-[acp] + NADP(+)  (intracellular)
   Genes: MetaCyc_GIWT_2715_MONOMER

156. MNXR23871_i, EC 1.1.1.100
   H(+) + NADPH + a 3-oxo-decanoyl-[acp] <-> NADP(+) + an (R)-3-hydroxydecanoyl-[acp]  (intracellular)
   Genes: MetaCyc_GIWT_2715_MONOMER

157. MNXR20342_i, EC 4.2.1.59
   H2O + a trans-Δ2-decenoyl-[acp] <-> an (R)-3-hydroxydecanoyl-[acp]  (intracellular)
   Genes: MetaCyc_GIWT_2712_MONOMER

158. MNXR64037_i, EC 1.1.1.100
   H(+) + a cis,cis-delta9,21-3-oxo-C40:2-[acp] + NADPH <-> a cis,cis-delta9,21-3-hydroxyC40:2-[acp] + NADP(+)  (intracellular)
   Genes: MetaCyc_GIWT_2715_MONOMER

159. MNXR23868_i, EC 1.1.1.100
   H(+) + NADPH + a 3-oxo-octanoyl-[acp] <-> a (R)-3-hydroxyoctanoyl-[acp] + NADP(+)  (intracellular)
   Genes: MetaCyc_GIWT_2715_MONOMER

160. MNXR20007_i, EC 4.2.1.59
   H2O + a trans oct-2-enoyl-[acp] <-> a (R)-3-hydroxyoctanoyl-[acp]  (intracellular)

161. MNXR64011_i, EC 1.1.1.100
   H(+) + a cis,cis-delta13,31-3-oxo-C50:2-[acp] + NADPH <-> a cis,cis-delta13,31-3-hydroxy C50:2-[acp] + NADP(+)  (intracellular)
   Genes: MetaCyc_GIWT_2715_MONOMER

162. MNXR24130_i, EC 1.1.1.100
   H(+) + a 3-oxo-cis-Δ5-dodecenoyl-[acp] + NADPH <-> a 3R-hydroxy cis Δ5-dodecenoyl-[acp] + NADP(+)  (intracellular)
   Genes: MetaCyc_GIWT_2715_MONOMER

163. MNXR24131_i, EC 4.2.1.59
   a trans-Δ3-cis-Δ5-dodecenoyl-[acp] + H2O <-> a 3R-hydroxy cis Δ5-dodecenoyl-[acp]  (intracellular)

164. MNXR23878_i, EC 1.1.1.100
   H(+) + NADPH + a 3-oxo-myristoyl-[acp] <-> NADP(+) + an (3R)-3-hydroxymyristoyl-[acp]  (intracellular)
   Genes: MetaCyc_GIWT_2715_MONOMER

165. MNXR23879_i, EC 4.2.1.59
   H2O + a trans tetradec-2-enoyl-[acp] <-> an (3R)-3-hydroxymyristoyl-[acp]  (intracellular)

166. RXN-14014
   (4S)-4-hydroxy-2,3,4,5-tetrahydro-(2S)-dipicolinate + NADPH + H(+) <-> (S)-2,3,4,5-tetrahydrodipicolinate(2-) + NADP(+) + H2O  (intracellular)
   Genes: MetaCyc_GIWT_1463_MONOMER

167. MNXR64052_i, EC 1.1.1.100
   H(+) + a cis-delta7-3-oxo-C26:1-[acp] + NADPH <-> a cis-delta7-3-hydroxyC26:1-[acp] + NADP(+)  (intracellular)
   Genes: MetaCyc_GIWT_2715_MONOMER

168. MNXR64073_i, EC 1.1.1.100
   H(+) + a cis,cis-delta9,27-3-oxo-C46:2-[acp] + NADPH <-> a cis,cis-delta9,27-3-hydroxyC46:2-[acp] + NADP(+)  (intracellular)
   Genes: MetaCyc_GIWT_2715_MONOMER

169. MNXR64065_i, EC 1.1.1.100
   H(+) + a cis,cis-delta15,27-3-oxo-C46:2-[acp] + NADPH <-> a cis,cis-delta15,27-3-hydroxyC46:2-[acp] + NADP(+)  (intracellular)
   Genes: MetaCyc_GIWT_2715_MONOMER

170. MNXR64059_i, EC 1.1.1.100
   H(+) + a cis,cis-delta19,37-3-oxo-C56:2-[acp] + NADPH <-> a cis,cis-delta19,37-3-hydroxy-C56:2-[acp] + NADP(+)  (intracellular)
   Genes: MetaCyc_GIWT_2715_MONOMER

171. MNXR64051_i, EC 1.1.1.100
   H(+) + a cis-delta15-3-oxo-C34:1-[acp] + NADPH <-> a cis-delta15-3-hydroxyC34:1-[acp] + NADP(+)  (intracellular)
   Genes: MetaCyc_GIWT_2715_MONOMER

172. MNXR64039_i, EC 1.1.1.100
   H(+) + a cis-delta13-3-oxo-C32:1-[acp] + NADPH <-> a cis-delta13-3-hydroxyC32:1-[acp] + NADP(+)  (intracellular)
   Genes: MetaCyc_GIWT_2715_MONOMER

173. MNXR23888_i, EC 1.1.1.100
   H(+) + a 3-oxo-petroslinoyl-[acp] + NADPH <-> a (R)-3-hydroxypetroselinoyl-[acp] + NADP(+)  (intracellular)
   Genes: MetaCyc_GIWT_2715_MONOMER

174. MNXR19616_i, EC 1.1.1.100
   H(+) + NADPH + a 3-oxoacyl-[acp] <-> NADP(+) + a (3R)-3-hydroxyacyl-[acyl-carrier protein]  (intracellular)
   Genes: MetaCyc_GIWT_2715_MONOMER

175. MNXR19611_i, EC 4.2.1.59
   H2O + a trans-2-enoyl-[acyl-carrier protein] <-> a (3R)-3-hydroxyacyl-[acyl-carrier protein]  (intracellular)

176. MNXR21506_i, EC 1.1.1.100
   H(+) + a 3-oxo-glutaryl-[acp] methyl ester + NADPH <-> a 3R-hydroxyglutaryl-[acp] methyl ester + NADP(+)  (intracellular)

177. MNXR62989_i, EC 1.1.1.100
   H(+) + NADPH + 3-oxo-docosapentaenoyl-CoA <-> NADP(+) + 3-hydroxy-docosapentaenoyl-CoA  (intracellular)
   Genes: MetaCyc_GIWT_2715_MONOMER

178. MNXR5632_i, EC 1.1.1.-, 1.1.1.42
   H(+) + oxalatosuccinate(3-) + NADPH <-> D-threo-isocitrate(3-) + NADP(+)  (intracellular)

179. MNXR444_i, EC 4.2.1.3
   H2O + cis-aconitate(3-) <-> D-threo-isocitrate(3-)  (intracellular)
   Genes: MetaCyc_GIWT_1425_MONOMER

180. RXN-14047
   citrate <-> D-threo-isocitrate(3-)  (intracellular)
   Genes: MetaCyc_GIWT_1425_MONOMER

181. MNXR3069_i, EC 1.1.1.42
   D-threo-isocitrate(3-) + NADP(+) <-> CO(2) + 2-oxoglutarate + NADPH  (intracellular)
   Genes: MetaCyc_GIWT_1424_MONOMER

182. MNXR61508_i, EC 2.3.1.41
   CO(2) + a 3-oxoacyl-[acp] + holo-[acyl-carrier protein] <-> a malonyl-[acp] + acyl-[acyl-carrier protein]  (intracellular)
   Genes: MetaCyc_GIWT_2714_MONOMER

183. MNXR37882_i, EC 2.3.1.41
   CO(2) + a 3-oxo-decanoyl-[acp] + holo-[acyl-carrier protein] <-> an octanoyl-[acp] + a malonyl-[acp]  (intracellular)

184. MNXR23950_i, EC 1.3.1.9
   H(+) + NADH(2-) + a trans oct-2-enoyl-[acp] <-> an octanoyl-[acp] + NAD(+)  (intracellular)

185. MNXR63794_i, EC 2.3.1.41
   H(+) + an octanoyl-[acp] + malonyl-CoA <-> CoA + CO(2) + a 3-oxo-decanoyl-[acp]  (intracellular)
   Genes: MetaCyc_GIWT_2714_MONOMER

186. MNXR24531_i, EC 2.3.1.41
   CoA + CO(2) + a 3-oxo-behenoyl-[acp] <-> icosanoyl-CoA(4-) + a malonyl-[acp]  (intracellular)
   Genes: MetaCyc_GIWT_2714_MONOMER

187. MNXR37881_i, EC 2.3.1.41
   CO(2) + a 3-oxo-octanoyl-[acp] + holo-[acyl-carrier protein] <-> a malonyl-[acp] + a hexanoyl-[acp]  (intracellular)

188. MNXR37884_i, EC 2.3.1.41
   CO(2) + a 3-oxo-myristoyl-[acp] + holo-[acyl-carrier protein] <-> a dodecanoyl-[acp] + a malonyl-[acp]  (intracellular)

189. MNXR64038_i, EC 2.3.1.41
   a cis-docos-3-enoyl-[acp] + a malonyl-[acp] <-> a cis-delta5-3-oxo-C24:1-[acp] + CO(2) + holo-[acyl-carrier protein]  (intracellular)

190. MNXR64047_i, EC 2.3.1.41
   a cis-delta13-C32:1-[acp] + a malonyl-[acp] <-> a cis-delta15-3-oxo-C34:1-[acp] + CO(2) + holo-[acyl-carrier protein]  (intracellular)

191. MNXR64034_i, EC 2.3.1.41
   a cis-delta11-C30:1-[acp] + a malonyl-[acp] <-> a cis-delta13-3-oxo-C32:1-[acp] + CO(2) + holo-[acyl-carrier protein]  (intracellular)

192. MNXR64045_i, EC 2.3.1.41
   a cis-delta5-C24:1-[acp] + a malonyl-[acp] <-> a cis-delta7-3-oxo-C26:1-[acp] + CO(2) + holo-[acyl-carrier protein]  (intracellular)

193. MNXR64020_i, EC 2.3.1.41
   a cis-delta11-3-oxo-C30:1-[acp] + CO(2) + holo-[acyl-carrier protein] <-> a cis-delta9-C28:1-[acp] + a malonyl-[acp]  (intracellular)

194. MNXR64009_i, EC 2.3.1.41
   a cis-delta17-C36:1-[acp] + a malonyl-[acp] <-> a cis-delta19-3-oxo-C38:1-[acp] + CO(2) + holo-[acyl-carrier protein]  (intracellular)

195. MNXR64084_i, EC 2.3.1.41
   a cis-delta15-C34:1-[acp] + a malonyl-[acp] <-> a cis-delta17-3-oxo-C36:1-[acp] + CO(2) + holo-[acyl-carrier protein]  (intracellular)

196. MNXR37413_i, EC 2.3.1.41
   a 3-oxo-pimelyl-[acp] methyl ester + CO(2) + holo-[acyl-carrier protein] <-> a glutaryl-[acp] methyl ester + a malonyl-[acp]  (intracellular)

197. MNXR47463_i, EC 2.3.1.41
   CO(2) + an acetoacetyl-[acp] + holo-[acyl-carrier protein] <-> acetyl-[acyl-carrier protein] + a malonyl-[acp]  (intracellular)

198. MNXR37931_i
   a cis-Δ3-decenoyl-[acp] + a malonyl-[acp] <-> a 3-oxo-cis-Δ5-dodecenoyl-[acp] + CO(2) + holo-[acyl-carrier protein]  (intracellular)
   Genes: MetaCyc_GIWT_2714_MONOMER

199. MNXR37889_i, EC 3.1.2.14
   petroselinate + holo-[acyl-carrier protein] <-> a petroselinoyl-[acp] + H2O  (intracellular)

200. MNXR37790_i
   a 3-oxo-petroslinoyl-[acp] + CO(2) + holo-[acyl-carrier protein] <-> a Δ4-hexadecenoyl-[acp] + a malonyl-[acp]  (intracellular)

201. MNXR36778_i, EC 2.3.1.179
   a 3-oxo-cis-vaccenoyl-[acp] + CO(2) + holo-[acyl-carrier protein] <-> a palmitoleoyl-[acp] + a malonyl-[acp]  (intracellular)

202. MNXR63796_i, EC 2.3.1.41
   H(+) + a dodecanoyl-[acp] + malonyl-CoA <-> CoA + CO(2) + a 3-oxo-myristoyl-[acp]  (intracellular)
   Genes: MetaCyc_GIWT_2714_MONOMER

203. MNXR63793_i, EC 2.3.1.41
   H(+) + a hexanoyl-[acp] + malonyl-CoA <-> CoA + CO(2) + a 3-oxo-octanoyl-[acp]  (intracellular)
   Genes: MetaCyc_GIWT_2714_MONOMER

204. MNXR63788_i, EC 2.3.1.41
   H(+) + a palmitoyl-[acp] + malonyl-CoA <-> a 3-oxo-stearoyl-[acp] + CoA + CO(2)  (intracellular)
   Genes: MetaCyc_GIWT_2714_MONOMER

205. N-carbamoyl-L-amino acid amidohydrolase, EC 3.5.1.87
   CO(2) + NH4(+) + an L-amino acid <-> N-carbamoyl-L-amino acid + H2O  (intracellular)
   Genes: MetaCyc_GIWT_1205_MONOMER

206. MNXR24112_i, EC 1.2.4.1
   H(+) + pyruvate + a [pyruvate dehydrogenase E2 protein] N6-lipoyl-L-lysine <-> CO(2) + a [pyruvate dehydrogenase E2 protein] N6-S-acetyldihydrolipoyl-L-lysine  (intracellular)

207. MNXR62612_i
   Thiamine diphosphate + a [pyruvate dehydrogenase E2 protein] N6-S-acetyldihydrolipoyl-L-lysine <-> a [pyruvate dehydrogenase E2 protein] N6-lipoyl-L-lysine + 2-Hydroxyethyl-ThPP  (intracellular)

208. 2-Acetolactate pyruvate-lyase (carboxylating), EC 2.2.1.6
   pyruvate + 2-Hydroxyethyl-ThPP <-> H(+) + 2-acetyllactate + Thiamine diphosphate  (intracellular)
   Genes: Ethha_0181 or Ethha_0182 or Ethha_0929

209. MNXR63289_i
   H(+) + 2-acetyllactate + an oxidized electron acceptor <-> CO(2) + butane-2,3-dione + AH2  (intracellular)

210. MNXR57578_i, EC 4.1.99.19
   2 H(+) + 2-iminoacetate + 5'-deoxyadenosine + L-methionine zwitterion + 4-methylphenol + an oxidized electron acceptor <-> S-adenosyl-L-methionine + AH2 + L-tyrosine zwitterion  (intracellular)
   Genes: MetaCyc_GIWT_1534_MONOMER

211. MNXR62000_i
   pyruvate + AH2 <-> (S)-lactate + an oxidized electron acceptor  (intracellular)
   Genes: MetaCyc_GIWT_1383_MONOMER or MetaCyc_GIWT_2770_MONOMER

212. MNXR63676_i
   AH2 + benzoylsuccinyl-CoA <-> 2-carboxymethyl-3-hydroxyphenylpropionyl-CoA + an oxidized electron acceptor  (intracellular)
   Genes: MetaCyc_GIWT_263_MONOMER

213. succinate:acceptor oxidoreductase, EC 1.3.99.1
   AH2 + fumarate(2-) <-> succinate(2-) + an oxidized electron acceptor  (intracellular)
   Genes: MetaCyc_GIWT_39_MONOMER

214. NADH:acceptor oxidoreductase, EC 1.6.99.3, 1.6.99.5
   H(+) + NADH(2-) + an oxidized electron acceptor <-> AH2 + NAD(+)  (intracellular)
   Genes: MetaCyc_GIWT_2680_MONOMER

215. MNXR62255_i
   2 H(+) + ascorbate + an oxidized electron acceptor <-> AH2 + Ascorbate radical  (intracellular)

216. (R)-2-hydroxy-acid:acceptor 2-oxidoreductase, EC 1.1.99.6
   pyruvate + AH2 <-> (R)-lactate + an oxidized electron acceptor  (intracellular)
   Genes: MetaCyc_GIWT_33_MONOMER or MetaCyc_GIWT_2306_MONOMER

217. MNXR57496_i, EC 1.11.1.11
   H(+) + ascorbate + L-dehydroascorbate <-> 2 Ascorbate radical  (intracellular)

218. MNXR56782_i, EC 1.11.1.11
   2 H2O + 2 Ascorbate radical <-> 2 H(+) + 2 ascorbate + hydrogen peroxide  (intracellular)

219. MNXR22154_i, EC 1.11.1.11
   H(+) + 2 ascorbate + hydrogen peroxide <-> ascorbate + 2 H2O + L-dehydroascorbate  (intracellular)

220. MNXR22392_i
   H(+) + H2O + L-dehydroascorbate <-> dehydroascorbate (bicyclic form)  (intracellular)

221. MNXR22397_i
   3 H(+) + cyclic-2,3-O-oxalyl-L-threonate <-> dehydroascorbate (bicyclic form)  (intracellular)

222. MNXR22391_i
   H(+) + 2,3-diketogulonate <-> dehydroascorbate (bicyclic form)  (intracellular)

223. MNXR22393_i
   3 H(+) + L-threonate + oxalate(2-) <-> hydrogen peroxide + dehydroascorbate (bicyclic form)  (intracellular)

224. MNXR23952_i, EC 1.3.1.9
   H(+) + NADH(2-) + a trans dodec-2-enoyl-[acp] <-> a dodecanoyl-[acp] + NAD(+)  (intracellular)

225. MNXR23949_i, EC 1.3.1.9
   H(+) + NADH(2-) + a trans hex-2-enoyl-[acp] <-> a hexanoyl-[acp] + NAD(+)  (intracellular)

226. MNXR23934_i, EC 1.3.1.9
   H(+) + NADH(2-) + a trans-octadec-2-enoyl-[acp] <-> a stearoyl-[acp] + NAD(+)  (intracellular)

227. MNXR62107_i, EC 1.8.1.-
   H2O + NAD(+) + a primary alcohol <-> H(+) + NADH(2-) + alkyl hydroperoxide  (intracellular)
   Genes: MetaCyc_GIWT_1022_MONOMER or MetaCyc_GIWT_1436_MONOMER

228. MNXR26379_i, EC 1.17.1.4
   2 H(+) + NADH(2-) + urate <-> 9H-xanthine + H2O + NAD(+)  (intracellular)

229. MNXR20704_i, EC 1.2.1.3
   H2O + octanal + NAD(+) <-> 2 H(+) + NADH(2-) + octanoate  (intracellular)
   Genes: MetaCyc_GIWT_592_MONOMER or MetaCyc_GIWT_693_MONOMER

230. MNXR22349_i
   NADH(2-) + H2O <-> (6R)-6beta-hydroxy-1,4,5,6-tetrahydronicotinamide adenine dinucleotide  (intracellular)

231. MNXR22348_i
   NADH(2-) + H2O <-> (6S)-6beta-hydroxy-1,4,5,6-tetrahydronicotinamide adenine dinucleotide  (intracellular)

232. RXN66-479
   phytenal: C20H38O + NAD(+) + H2O <-> phytenate: C20H37O2 + NADH(2-) + 2 H(+)  (intracellular)

233. MNXR9877_i, EC 3.6.1.18, 3.6.1.22, 3.6.1.9
   2 H(+) + AMP + NMNH <-> NADH(2-) + H2O  (intracellular)
   Genes: MetaCyc_GIWT_574_MONOMER

234. MNXR61938_i, EC 6.5.1.2
   DNA + NAD(+) + (deoxynucleotides)(m) <-> AMP + beta-nicotinamide D-ribonucleotide + (deoxynucleotides)(m)  (intracellular)
   Genes: MetaCyc_GIWT_1067_MONOMER

235. MNXR52112_i, EC 1.3.5.4
   succinate(2-) + a menaquinone <-> a menaquinol + fumarate(2-)  (intracellular)
   Genes: MetaCyc_GIWT_39_MONOMER

236. MNXR63934_i, EC 1.3.5.3
   protoporphyrinogen(2-) + 3 a menaquinone <-> 3 a menaquinol + Protoporphyrin  (intracellular)

237. MNXR52452_i, EC 1.1.5.4
   a menaquinol + oxaloacetate <-> a menaquinone + (S)-malate  (intracellular)

238. MNXR22505_i, EC 4.3.2.1
   L-canavanine + fumarate(2-) <-> canavaninosuccinate  (intracellular)
   Genes: MetaCyc_GIWT_149_MONOMER

239. MNXR20784_i, EC 6.3.4.5
   H(+) + canavaninosuccinate + diphosphate(3-) + AMP <-> O-ureidohomoserine + ATP + L-aspartate(1-)  (intracellular)
   Genes: MetaCyc_GIWT_150_MONOMER

240. MNXR36924_i, EC 3.4.13.21
   an L-amino acid + L-aspartate(1-) <-> a dipetide with aspartate at N-terminal + H2O  (intracellular)
   Genes: MetaCyc_GIWT_1056_MONOMER

241. MNXR64155_i, EC 2.8.3.5
   acetoacetate + succinyl-CoA <-> succinate(2-) + acetoacetyl-CoA  (intracellular)

242. MNXR61623_i, EC 2.8.3.9
   acetoacetate + butanoyl-CoA <-> butyrate + acetoacetyl-CoA  (intracellular)

243. MNXR61999_i, EC 1.1.2.3
   (S)-lactate + 2 ferricytochrome c <-> 2 a reduced c-type cytochrome + pyruvate  (intracellular)
   Genes: MetaCyc_GIWT_1383_MONOMER or MetaCyc_GIWT_2770_MONOMER

244. MNXR61854_i, EC 4.1.3.3
   pyruvate + N-acetyl-alpha-D-mannosamine <-> N-acetylneuraminate  (intracellular)
   Genes: MetaCyc_GIWT_151_MONOMER

245. MNXR62832_i, EC 3.1.1.53
   H2O + N-acetyl-9-O-acetylneuraminate <-> H(+) + acetate + N-acetylneuraminate  (intracellular)
   Genes: MetaCyc_GIWT_929_MONOMER

246. MNXR62831_i, EC 3.1.1.53
   H2O + N-acetyl-4-O-acetylneuraminate <-> H(+) + acetate + N-acetylneuraminate  (intracellular)
   Genes: MetaCyc_GIWT_929_MONOMER

247. O3-acetyl-L-serine:thiosulfate 2-amino-2-carboxyethyltransferase (reducing, L-cysteine-forming), EC 2.5.1.47, 2.5.1.49, 4.2.99.8
   H(+) + thioredoxin + trioxidosulfanidosulfate(1-) + O-acetyl-L-serine zwitterion <-> thioredoxin disulfide + acetate + L-cysteine zwitterion + HSO(3)(-)  (intracellular)
   Genes: Ethha_0685 or Ethha_1722 or Ethha_0252 or Ethha_1723

248. citrate oxaloacetate-lyase (forming acetate from the pro-S carboxymethyl group of citrate), EC 4.1.3.6
   citrate <-> acetate + oxaloacetate  (intracellular)
   Genes: Ethha_0775

249. MNXR61934_i, EC 3.1.1.6
   H2O + 13-[O(2')-β-D-glucopyranosyl-β-D-glucopyranosyloxy]docosanoate O(6'')-acetate <-> H(+) + acetate + 13-[O(2')-β-D-glucopyranosyl-β-D-glucopyranosyloxy]docosanoate  (intracellular)
   Genes: MetaCyc_GIWT_2263_MONOMER

250. RXN-13889
   a sophorosyloxyfatty acid 6',6''-diacetate: + H2O <-> a sophorosyloxyfatty acid O(6'')-acetate: + acetate + H(+)  (intracellular)
   Genes: MetaCyc_GIWT_2263_MONOMER

251. MNXR61935_i, EC 3.1.1.6
   H2O + 13-sophorosyloxydocosanoate 6',6''-diacetate <-> H(+) + acetate + 13-[O(2')-β-D-glucopyranosyl-β-D-glucopyranosyloxy]docosanoate O(6'')-acetate  (intracellular)

252. RXN-13890
   a sophorosyloxyfatty acid O(6'')-acetate: + H2O <-> a sophorosyloxyfatty acid: + acetate + H(+)  (intracellular)
   Genes: MetaCyc_GIWT_2263_MONOMER

253. Acetic-ester acetylhydrolase, EC 3.1.1.6
   H2O + acetyl ester <-> H(+) + acetate + a primary alcohol  (intracellular)
   Genes: MetaCyc_GIWT_2263_MONOMER

254. phosphate-monoester phosphohydrolase, EC 3.1.3.1, 3.1.3.2
   a primary alcohol + phosphate <-> phosphate monoester (0) + H2O  (intracellular)
   Genes: MetaCyc_GIWT_1244_MONOMER

255. Glycerophosphodiester glycerophosphohydrolase, EC 3.1.4.46
   H2O + glycerol 1-phosphodiester <-> H(+) + sn-glycerol 3-phosphate(2-) + a primary alcohol  (intracellular)
   Genes: MetaCyc_GIWT_937_MONOMER

256. MNXR63856_i
   sn-glycerol 1-phosphate(2-) + a diacylglycerol prolipoprotein <-> a prolipoprotein + sn-glycerol 3-phosphate(2-)  (intracellular)
   Genes: MetaCyc_GIWT_1687_MONOMER

257. O3-Acetyl-L-serine acetate-lyase (adding hydrogen sulfide), EC 2.5.1.47
   2 H(+) + acetate + L-selenocysteine zwitterion <-> H(+) + O-acetyl-L-serine zwitterion + hydrogen selenide  (intracellular)
   Genes: MetaCyc_GIWT_698_MONOMER or MetaCyc_GIWT_1082_MONOMER or MetaCyc_GIWT_254_MONOMER

258. MNXR21031_i
   (5-hydroxyindol-3-yl)acetaldehyde + L-cysteine zwitterion <-> 5-hydroxyindole thiazolidine carboxylate + H2O  (intracellular)

259. MNXR24160_i, EC 2.8.1.7
   L-cysteine zwitterion + an L-cysteine desulfurase <-> L-alanine zwitterion + an [L-cysteine desulfurase]-S-sulfanyl-L-cysteine  (intracellular)
   Genes: MetaCyc_GIWT_1681_MONOMER or MetaCyc_GIWT_2346_MONOMER

260. MNXR22265_i
   AMP + an L-cysteine desulfurase + a thiocarboxy-adenylated-[ThiS-Protein] <-> an [L-cysteine desulfurase]-S-sulfanyl-L-cysteine + a carboxy-adenylated-[ThiS sulfur-carrier protein]  (intracellular)

261. MNXR49618_i
   an L-cysteine desulfurase + S-sulfanyl-[acceptor] <-> an [L-cysteine desulfurase]-S-sulfanyl-L-cysteine + a sulfur acceptor  (intracellular)
   Genes: MetaCyc_GIWT_1681_MONOMER or MetaCyc_GIWT_2346_MONOMER

262. MNXR62633_i, EC 2.8.1.7
   H(+) + L-cysteine zwitterion + a sulfur acceptor <-> L-alanine zwitterion + S-sulfanyl-[acceptor]  (intracellular)
   Genes: MetaCyc_GIWT_1681_MONOMER or MetaCyc_GIWT_2346_MONOMER

263. MNXR49040_i, EC 2.8.1.6
   H(+) + biotin + 2 5'-deoxyadenosine + 2 L-methionine zwitterion + an unsulfurated sulfur acceptor <-> dethiobiotin(1-) + 2 S-adenosyl-L-methionine + S-sulfanyl-[acceptor]  (intracellular)
   Genes: MetaCyc_GIWT_1416_MONOMER

264. MNXR61481_i, EC 2.1.1.113
   H(+) + S-adenosyl-L-homocysteine + a DNA-N4-methylcytosine <-> DNA-Cytosines + S-adenosyl-L-methionine  (intracellular)
   Genes: MetaCyc_GIWT_489_MONOMER

265. R02961, EC 2.1.1.72
   H(+) + DNA-6-Methyl-Amino-Purines + S-adenosyl-L-homocysteine <-> DNA-Adenines + S-adenosyl-L-methionine  (intracellular)
   Genes: MetaCyc_GIWT_489_MONOMER or MetaCyc_GIWT_483_MONOMER or MetaCyc_GIWT_1959_MONOMER

266. MNXR37816_i, EC 2.1.1.131
   H(+) + S-adenosyl-L-methionine + cobalt-precorrin-3 <-> S-adenosyl-L-homocysteine + cobalt-precorrin-4  (intracellular)
   Genes: MetaCyc_GIWT_2220_MONOMER

267. MNXR57541_i, EC 2.1.1.221
   H(+) + S-adenosyl-L-homocysteine + N1-methylguanine9 in tRNA <-> guanine9 in tRNA + S-adenosyl-L-methionine  (intracellular)
   Genes: MetaCyc_GIWT_2107_MONOMER

268. MNXR57540_i, EC 2.1.1.228
   H(+) + S-adenosyl-L-homocysteine + N1-methylguanine37 in tRNA <-> guanine37 in tRNA + S-adenosyl-L-methionine  (intracellular)
   Genes: MetaCyc_GIWT_2107_MONOMER

269. MNXR49917_i, EC 1.97.1.4
   S-adenosyl-L-methionine + a reduced flavodoxin + a [formate C acetyltransferase]-glycine <-> a [formate C acetyltransferase]-glycin -2-yl radical + a flavodoxin semiquinone + 5'-deoxyadenosine + L-methionine zwitterion  (intracellular)
   Genes: MetaCyc_GIWT_1693_MONOMER

270. MNXR57577_i, EC 4.1.99.17
   3 H(+) + 5'-deoxyadenosine + formate + L-methionine zwitterion + 4-amino-2-methyl-5-phosphonatomethylpyrimidine(2-) + carbon monoxide <-> S-adenosyl-L-methionine + 5-amino-1-(5-phosphonato-D-ribosyl)imidazol-3-ium  (intracellular)
   Genes: MetaCyc_GIWT_238_MONOMER

271. MNXR24116_i
   H(+) + S-adenosyl-L-homocysteine + a [protein]-N5-methyl-L-glutamine <-> S-adenosyl-L-methionine + a [protein]-L-glutamine  (intracellular)
   Genes: MetaCyc_GIWT_2025_MONOMER

272. MNXR61902_i, EC 3.5.1.44
   H2O + a [protein]-L-glutamine <-> NH4(+) + peptidyl-glutamate  (intracellular)
   Genes: MetaCyc_GIWT_2605_MONOMER or MetaCyc_GIWT_2127_MONOMER

273. MNXR61903_i, EC 2.1.1.80
   S-adenosyl-L-methionine + peptidyl-glutamate <-> a protein-L-glutamate--O5-methyl-ester + S-adenosyl-L-homocysteine  (intracellular)
   Genes: MetaCyc_GIWT_2606_MONOMER

274. MNXR62022_i, EC 3.1.1.61
   methanol + peptidyl-glutamate <-> a protein-L-glutamate--O5-methyl-ester + H2O  (intracellular)
   Genes: MetaCyc_GIWT_2605_MONOMER

275. MNXR57397_i, EC 2.1.1.187
   H(+) + N1-methylguanine745 in 23S rRNA + S-adenosyl-L-homocysteine <-> guanine745 in 23S rRNA + S-adenosyl-L-methionine  (intracellular)
   Genes: MetaCyc_GIWT_1559_MONOMER

276. S-adenosyl-L-methionine:(E)-prop-1-ene-1,2,3-tricarboxylate 2'-O-methyltransferase, EC 2.1.1.144
   trans-aconitate(3-) + S-adenosyl-L-methionine <-> S-adenosyl-L-homocysteine + (2E)-3-(methoxycarbonyl)pent-2-enedioate(2-)  (intracellular)
   Genes: MetaCyc_GIWT_1483_MONOMER

277. MNXR49698_i, EC 2.1.1.-
   S-adenosyl-L-homocysteine + a methylated methyl acceptor <-> S-adenosyl-L-methionine + a demethylated methyl acceptor  (intracellular)

278. MNXR24120_i, EC 2.4.99.17
   2 H(+) + an epoxyqueuosine34 in tRNA + adenine + L-methionine zwitterion <-> a 7-aminomethyl-7-deazaguanosine34 in tRNA + S-adenosyl-L-methionine  (intracellular)
   Genes: MetaCyc_GIWT_1460_MONOMER

279. MNXR63854_i, EC 2.4.2.29
   7-ammoniomethyl-7-deazaguanine + a guanine34 in tRNA <-> a 7-aminomethyl-7-deazaguanosine34 in tRNA + guanine  (intracellular)
   Genes: MetaCyc_GIWT_1459_MONOMER

280. MNXR24172_i, EC 3.2.2.1
   H2O + guanosine <-> aldehydo-D-ribose + guanine  (intracellular)

281. MNXR5507_i, EC 3.2.2.-
   H2O + cytidine <-> aldehydo-D-ribose + cytosine  (intracellular)

282. MNXR6175_i, EC 3.2.2.3
   H2O + uridine <-> uracil + aldehydo-D-ribose  (intracellular)

283. MNXR24255_i
   beta-D-ribose <-> aldehydo-D-ribose  (intracellular)

284. MNXR24137_i, EC 3.2.2.27
   uracil + an AP(apurinic or apyrimidinic) site created by glycosylic bond cleavage <-> a DNA with uracil  (intracellular)
   Genes: MetaCyc_GIWT_456_MONOMER

285. MNXR62085_i, EC 2.4.2.29
   H(+) + queuine + a guanine34 in tRNA <-> guanine + queuosine at position 34 of a tRNA  (intracellular)
   Genes: MetaCyc_GIWT_1459_MONOMER

286. MNXR49556_i
   an epoxyqueuosine34 in tRNA <-> queuosine at position 34 of a tRNA  (intracellular)